Xylan Metabolism in an organism or community that the file does not name
Subsystem of JX_bin_9_pep (JianfengLiu1/Biohydrogen_GEMs_iMeta), a genome-scale metabolic model of an organism or community that the file does not name. It holds 3 reactions and 3 genes.
The model file names no subsystems; reactions are grouped by the subsystem or pathway that their identifiers have in BiGG, VMH, KEGG or MetaCyc, so a group may be only a fragment of its pathway.

reaction | equation | compartment | EC | gene rule | PMID
XYLOS2: Exo-xylosidase | 2 H2O + Xylotriose <=> 3 D-Xylose | cytosol | - | JX_bin_9_GM000711 or JX_bin_9_GM000712 | -
XYLOS3: Exo-xylosidase | H2O + Xylobiose <=> 2 D-Xylose | cytosol | - | JX_bin_9_GM000711 or JX_bin_9_GM000712 | -
XYLe: Xylanase (endo-acting) (extracellular) | H2O + Xylan (8 backbone units, 2 glcur side chain) => 2 Xylan (4 backbone units, 1 glcur side chain) | extracellular space | - | JX_bin_9_GM000360 | -

Genes: JX_bin_9_GM000711, JX_bin_9_GM000712, JX_bin_9_GM000360